SRR9275041.asm1 (Gibbons-Lab/2021_microbiome_course_data): Inorganic Ion Transport and Metabolism
Organism: an organism or community that the file does not name
44 reactions and 36 genes.
The model file names no subsystems; reactions are grouped by the subsystem or pathway that their identifiers have in BiGG, VMH, KEGG or MetaCyc, so a group may be only a fragment of its pathway.

1. Copper (Cu+2) ABC transporter (periplasm) (CU2abcpp), EC 3.6.3.4
   ATP [cytosol] + Copper [cytosol] + H2O [cytosol] -> ADP [cytosol] + Copper [periplasm] + H+ [cytosol] + Phosphate [cytosol]
   Genes: k141_25_60 or k141_7_2

2. Iron (II) transport via ABC system (periplasm) (FE2abcpp)
   ATP [cytosol] + Fe2+ [periplasm] + H2O [cytosol] -> ADP [cytosol] + Fe2+ [cytosol] + H+ [cytosol] + Phosphate [cytosol]
   Genes: k141_21_51 or k141_26_32

3. Iron (II) transport in via proton symport (periplasm) (FE2t2pp)
   Fe2+ [periplasm] + H+ [periplasm] -> Fe2+ [cytosol] + H+ [cytosol]
   Genes: k141_62_6

4. Iron transport from ferric-dicitrate via ABC system (periplasm) (FE3DCITabcpp)
   ATP [cytosol] + Fe(III)dicitrate [periplasm] + H2O [cytosol] -> ADP [cytosol] + 2 Citrate [cytosol] + Iron (Fe3+) [cytosol] + H+ [cytosol] + Phosphate [cytosol]
   Genes: k141_23_181 or k141_28_42

5. Iron (III) transport via ABC system (periplasm to cytoplasm) (FE3abcpp), EC 3.6.3.30
   ATP [cytosol] + Iron (Fe3+) [periplasm] + H2O [cytosol] -> ADP [cytosol] + Iron (Fe3+) [cytosol] + H+ [cytosol] + Phosphate [cytosol]
   Genes: k141_25_13

6. Fe-enterobactin transport via ABC system (periplasm) (FEENTERabcpp), EC 3.6.3.34
   ATP [cytosol] + Fe-enterobactin [periplasm] + H2O [cytosol] -> ADP [cytosol] + Fe-enterobactin [cytosol] + H+ [cytosol] + Phosphate [cytosol]

7. Fe-enterobactin reduction (Fe(III)-unloading) (FEENTERR1)
   FADH2 + 2 Fe-enterobactin -> 2 Enterochelin + FAD + 2 Fe2+ + 2 H+  (cytosol)

8. Enterochelin transport (secretion periplasm) (FEENTERtex)
   Enterochelin [periplasm] + H+ [periplasm] -> Enterochelin [extracellular space] + H+ [cytosol]

9. Hydrogen sulfide oxidation (H2SO)
   Hydrogen sulfide + 2 O2 -> 2 H+ + Sulfate  (cytosol)
   Genes: none (spontaneous)

10. Mercury (Hg+2) ABC transporter (periplasm) (HG2abcpp)
   ATP [cytosol] + H2O [cytosol] + Mercury charged 2 [cytosol] -> ADP [cytosol] + H+ [cytosol] + Mercury charged 2 [periplasm] + Phosphate [cytosol]
   Genes: k141_7_2

11. Potassium transport in via proton symport (periplasm) (Kt2pp)
   H+ [periplasm] + Potassium [periplasm] -> H+ [cytosol] + Potassium [cytosol]
   Genes: k141_52_15

12. Magnesium (Mg+2) ABC transporter (ubtake, periplasm) (MG2uabcpp), EC 3.6.3.2
   ATP [cytosol] + H2O [cytosol] + Magnesium [periplasm] -> ADP [cytosol] + H+ [cytosol] + Magnesium [cytosol] + Phosphate [cytosol]
   Genes: k141_40_97 or k141_47_40

13. Sodium proton antiporter (H:NA is 2) (periplasm) (NAt3_2pp)
   2 H+ [periplasm] + Sodium [cytosol] -> 2 H+ [cytosol] + Sodium [periplasm]
   Genes: k141_26_48

14. Ammonia reversible transport (periplasm) (NH4tpp)
   Ammonium [periplasm] <-> Ammonium [cytosol]
   Genes: k141_45_14 (can also be spontaneous)

15. O2 transport via diffusion (periplasm) (O2tpp)
   O2 [periplasm] <-> O2 [cytosol]
   Genes: none (spontaneous)

16. Phosphate reversible transport via symport (periplasm) (PIt2rpp)
   H+ [periplasm] + Phosphate [periplasm] -> H+ [cytosol] + Phosphate [cytosol]
   Genes: k141_26_6

17. Phosphate transport via ABC system (uptake, periplasm) (PIuabcpp), EC 3.6.3.27
   ATP [cytosol] + H2O [cytosol] + Phosphate [periplasm] -> ADP [cytosol] + H+ [cytosol] + 2 Phosphate [cytosol]
   Genes: (k141_19_29 and k141_19_31) or (k141_19_29 and k141_19_30 and k141_19_31) or (k141_19_29 and k141_19_30 and k141_19_31 and k141_19_32)

18. Salmochelin S4 Fe III transport via ABC system periplasm (SALCHS4FEabcpp)
   ATP [cytosol] + H2O [cytosol] + Salmochelin-S4-Fe-III [periplasm] -> ADP [cytosol] + H+ [cytosol] + Phosphate [cytosol] + Salmochelin-S4-Fe-III [cytosol]

19. Salmochelin S4 Fe III reduction Fe III unloading (SALCHS4FER1)
   FADH2 + 2 Salmochelin-S4-Fe-III -> FAD + 2 Fe2+ + 4 H+ + 2 Salmochelin-S4  (cytosol)

20. Salmochelin S4 transport secretion periplasm (SALCHS4tex)
   H+ [periplasm] + Salmochelin-S4 [periplasm] -> H+ [cytosol] + Salmochelin-S4 [extracellular space]

21. Selenite transport via diffusion, cytosol (SELTt)
   Selenite [extracellular space] <-> Selenite [cytosol]

22. Selenatenate transport via ABC system (periplasm) (SELabcpp)
   ATP [cytosol] + H2O [cytosol] + Selenate [periplasm] -> ADP [cytosol] + H+ [cytosol] + Phosphate [cytosol] + Selenate [cytosol]
   Genes: k141_21_51 or k141_25_13 or k141_63_37 or (k141_25_13 and k141_60_10)

23. SELt
   Selenate [extracellular space] <-> Selenate [cytosol]

24. Selenate transport via proton symport (periplasm) (SELtpp)
   2 H+ [periplasm] + Selenate [periplasm] -> 2 H+ [cytosol] + Selenate [cytosol]
   Genes: k141_63_37

25. Selenite ABC transporter (periplasm) (SLNTabcpp)
   ATP [cytosol] + H2O [cytosol] + Selenite [periplasm] -> ADP [cytosol] + H+ [cytosol] + Phosphate [cytosol] + Selenite [cytosol]
   Genes: k141_63_37

26. Selenite transport via proton symport (periplasm) (SLNTtpp)
   H+ [periplasm] + Selenite [periplasm] -> H+ [cytosol] + Selenite [cytosol]
   Genes: k141_63_37

27. Sulfate transport via ABC system (periplasm) (SULabcpp), EC 3.6.3.25
   ATP [cytosol] + H2O [cytosol] + Sulfate [periplasm] -> ADP [cytosol] + H+ [cytosol] + Phosphate [cytosol] + Sulfate [cytosol]
   Genes: k141_25_13 or k141_45_3 or k141_63_37 or (k141_25_13 and k141_60_10)

28. Thiosulfate transport via ABC system (periplasm) (TSULabcpp), EC 3.6.3.25
   ATP [cytosol] + H2O [cytosol] + Thiosulfate [periplasm] -> ADP [cytosol] + H+ [cytosol] + Phosphate [cytosol] + Thiosulfate [cytosol]
   Genes: k141_25_13 or k141_63_37 or (k141_25_13 and k141_60_10)

29. Cadmium (Cd+2) ABC transporter (periplasm) (CD2abcpp), EC 3.6.3.3, 3.6.3.46
   ATP [cytosol] + Cadmium [cytosol] + H2O [cytosol] -> ADP [cytosol] + Cadmium [periplasm] + H+ [cytosol] + Phosphate [cytosol]
   Genes: k141_25_60 or k141_7_2

30. Cadmium (+2) transport in via permease (no H+) (CD2tpp)
   Cadmium [periplasm] -> Cadmium [cytosol]

31. Cadmium (Cd+2) transport out via proton antiport (periplasm) (CD2t3pp)
   Cadmium [cytosol] + H+ [periplasm] -> Cadmium [periplasm] + H+ [cytosol]
   Genes: k141_40_18

32. Chloride transport out via proton antiport (2:1) (periplasm) (CLt3_2pp)
   2 Chloride [cytosol] + H+ [periplasm] -> 2 Chloride [periplasm] + H+ [cytosol]
   Genes: k141_26_53 or k141_45_110

33. Chloride ion transport in via diffusion (periplasm) (CLtipp)
   Chloride [periplasm] -> Chloride [cytosol]
   Genes: k141_45_110

34. Cobalt (Co+2) ABC transporter (periplasm) (COBALT2abcpp)
   ATP [cytosol] + Co2+ [cytosol] + H2O [cytosol] -> ADP [cytosol] + Co2+ [periplasm] + H+ [cytosol] + Phosphate [cytosol]
   Genes: k141_7_2 or (k141_19_15 and k141_43_87)

35. Cobalt II transport via ABC system periplasm I (Cobalt2abcppI)
   ATP [cytosol] + Co2+ [periplasm] + H2O [cytosol] -> ADP [cytosol] + Co2+ [cytosol] + H+ [cytosol] + Phosphate [cytosol]
   Genes: k141_43_87 or k141_56_11 or (k141_19_15 and k141_43_87)

36. Cobalt (Co+2) transport out via proton antiport (periplasm) (COBALT2t3pp)
   Co2+ [cytosol] + H+ [periplasm] -> Co2+ [periplasm] + H+ [cytosol]
   Genes: k141_40_18

37. Manganese (Mn+2) transport out via proton antiport (periplasm) (MN2t3pp)
   H+ [periplasm] + Manganese [cytosol] -> H+ [cytosol] + Manganese [periplasm]
   Genes: k141_40_18

38. Manganese Mn2 transport via ABC system periplasm (MNabc_1), EC 3.6.3.35
   ATP [cytosol] + H2O [cytosol] + Manganese [periplasm] -> ADP [cytosol] + H+ [cytosol] + Manganese [cytosol] + Phosphate [cytosol]
   Genes: k141_21_51 or k141_21_9 or (k141_21_50 and k141_26_1)

39. Nickle (Ni+2) ABC transporter (periplasm) (NI2abcpp), EC 3.6.3.24
   ATP [cytosol] + H2O [cytosol] + Nickel [cytosol] -> ADP [cytosol] + H+ [cytosol] + Nickel [periplasm] + Phosphate [cytosol]
   Genes: k141_63_13 or k141_7_2

40. Nickel transport via ABC system (uptake, periplasm) (NI2uabcpp), EC 3.6.3.24
   ATP [cytosol] + H2O [cytosol] + Nickel [periplasm] -> ADP [cytosol] + H+ [cytosol] + Nickel [cytosol] + Phosphate [cytosol]
   Genes: k141_40_88 or k141_40_97 or k141_43_87 or (k141_19_15 and k141_43_87) or (k141_40_89 and k141_40_90) or (k141_30_16 and k141_40_89 and k141_40_90) or (k141_30_16 and k141_40_90 and k141_63_11) or (k141_40_89 and k141_40_90 and k141_63_13)

41. Nickle (Ni+2) transport out via proton antiport (periplasm) (NI2t3pp)
   H+ [periplasm] + Nickel [cytosol] -> H+ [cytosol] + Nickel [periplasm]
   Genes: k141_40_18

42. Zinc (Zn+2) ABC transporter, efflux (periplasm) (ZN2abcpp), EC 3.6.3.5
   ATP [cytosol] + H2O [cytosol] + Zinc [cytosol] -> ADP [cytosol] + H+ [cytosol] + Phosphate [cytosol] + Zinc [periplasm]
   Genes: k141_25_60 or k141_7_2

43. Zinc (Zn+2) transport via ABC system (periplasm) (ZNabcpp), EC 3.6.3.5
   ATP [cytosol] + H2O [cytosol] + Zinc [periplasm] -> ADP [cytosol] + H+ [cytosol] + Phosphate [cytosol] + Zinc [cytosol]
   Genes: k141_19_15 or k141_21_51 or k141_23_181 or k141_28_42 or (k141_21_50 and k141_26_1)

44. Zinc (Zn+2) transport out via proton antiport (periplasm) (ZN2t3pp)
   H+ [periplasm] + Zinc [cytosol] -> H+ [cytosol] + Zinc [periplasm]
   Genes: k141_40_18

Genes: k141_25_60, k141_7_2, k141_40_18, k141_26_53, k141_45_110, k141_19_15, k141_43_87, k141_56_11, k141_21_51, k141_26_32, k141_62_6, k141_23_181, k141_28_42, k141_25_13, k141_52_15, k141_40_97, k141_47_40, k141_21_9, k141_21_50, k141_26_1, k141_26_48, k141_45_14, k141_63_13, k141_40_88, k141_40_89, k141_40_90, k141_30_16, k141_63_11, k141_26_6, k141_19_29, k141_19_31, k141_19_30, k141_19_32, k141_63_37, k141_60_10, k141_45_3